phospholipid biosynthesis (CL(18:1(9Z)/16:1(9Z)/18:1(9Z)/17:0cycw7c))

Organism: Pseudomonas aeruginosa PAO1
Source: PAMDB

Proteins:
Glycerol-3-phosphate acyltransferase (plsB, PA3673); Phosphatidylserine decarboxylase proenzyme (psd, PA4957)

Metabolites:
Coenzyme A; Dihydroxyacetone phosphate; L-Serine; Carbon dioxide; NADP; NADPH; Pyrophosphate; Hydrogen Ion; Cytidine triphosphate; Cytidine monophosphate; PG(18:1(9Z)/16:1(9Z)); Glycerol 3-phosphate; Stearoyl-CoA; Ethanolamine